One subsystem of FuL2_transposed_filled_constrained (YahyaFarooqi/AntiGEM), a genome-scale metabolic model of Bacillus subtilis subsp. subtilis str. 168: 9 reactions and 11 genes.
The model file names no subsystems; reactions are grouped by the subsystem or pathway that their identifiers have in BiGG, VMH, KEGG or MetaCyc, so a group may be only a fragment of its pathway.

reaction | equation | compartment | EC | gene rule | PMID
Aspartate kinase | L-Aspartate + ATP → 4-Phospho-L-aspartate + ADP | cytosol | 2.7.2.4 | dapG or lysCA or thrD | -
Aspartate-semialdehyde dehydrogenase | 4-Phospho-L-aspartate + H+ + NADPH → L-Aspartate 4-semialdehyde + NADP+ + Phosphate | cytosol | 1.2.1.11 | asd | -
Dihydrodipicolinate synthase | L-Aspartate 4-semialdehyde + Pyruvate → 2,3-Dihydrodipicolinate + 2 H2O + H+ | cytosol | - | dapA | -
Dihydrodipicolinate reductase (NADPH) | 2,3-Dihydrodipicolinate + H+ + NADPH → NADP+ + 2,3,4,5-Tetrahydrodipicolinate | cytosol | 1.3.1.26 | dapB | -
Homoserine dehydrogenase (NADPH) | L-Aspartate 4-semialdehyde + H+ + NADPH → L-Homoserine + NADP+ | cytosol | 1.1.1.3 | hom | -
Homoserine kinase | ATP + L-Homoserine → ADP + H+ + O-Phospho-L-homoserine | cytosol | 2.7.1.39 | thrB | -
Threonine synthase | H2O + O-Phospho-L-homoserine → Phosphate + L-Threonine | cytosol | 4.2.3.1 | thrC | -
Diaminopimelate epimerase | LL-2,6-Diaminoheptanedioate → Meso-2,6-Diaminoheptanedioate | cytosol | 5.1.1.7 | dapF | -
Diaminopimelate decarboxylase | Meso-2,6-Diaminoheptanedioate + H+ → CO2 + L-Lysine | cytosol | 4.1.1.20 | lysA | -

Subsystem: Threonine and Lysine Metabolism